A KEGG organism pathway
Organism: Staphylococcus aureus CA-347 (MRSA) (Prokaryotes > Bacteria > Bacilli > Staphylococcus)
The steps and any description are KEGG's general ones. This genome's genes are matched to them by orthology.

## Genes
  ligA (CA347_1992): DNA ligase (NAD+) [K01972; EC 6.5.1.2]
  polA (CA347_1682): DNA polymerase I [K02335; EC 2.7.7.7]
  pcrA (CA347_1993): ATP-dependent DNA helicase UvrD/PcrA/SRS2 [K03657; EC 5.6.2.4]
  uvrA (CA347_777): excinuclease ABC subunit A [K03701]
  uvrB (CA347_776): excinuclease ABC subunit B [K03702]
  uvrC (CA347_1062): excinuclease ABC subunit C [K03703]
  mfd (CA347_504): transcription-repair coupling factor (superfamily II helicase) [K03723; EC 5.6.2.4]

The pathway described above: Nucleotide excision repair - Staphylococcus aureus CA-347 (MRSA)
KEGG pathway sauc03420
Class: Genetic Information Processing > Replication and repair
